# Histidine Biosynthesis (SMP0394254)

Organism: Prevotella intermedia ATCC 25611 = DSM 20706
Category: Metabolite Pathway / Metabolic
Propagated by homology from SMP0000830

## Summary
Histidine biosynthesis starts with a product of PRPP biosynthesis pathway, phosphoribosyl pyrophosphate which interacts with a hydrogen ion through an ATP phosphoribosyltransferase resulting in an pyrophosphate and a phosphoribosyl-ATP. The phosphoribosyl-ATP interacts with water through a phosphoribosyl-AMP cyclohydrolase / phosphoribosyl-ATP pyrophosphatase resulting in the release of pyrophosphate, hydrogen ion and a phosphoribosyl-AMP. The same enzyme proceeds to interact with phosphoribosyl-AMP and water resulting in a 1-(5'-Phosphoribosyl)-5-amino-4-imidazolecarboxamide. The product is then isomerized by a N-(5'-phospho-L-ribosyl-formimino)-5-amino-1-(5'-phosphoribosyl)-4-imidazolecarboxamide isomerase resulting in a PhosphoribosylformiminoAICAR-phosphate, which reacts with L-glutamine through an imidazole glycerol phosphate synthase resulting in a L-glutamic acid, hydrogen ion, 5-aminoimidazole-4-carboxamide and a D-erythro-imidazole-glycerol-phosphate. D-erythro-imidazole-glycerol-phosphate reacts with a imidazoleglycerol-phosphate dehydratase / histidinol-phosphatase, dehydrating the compound and resulting in a imidazole acetol-phosphate. Next, imidazole acetol-phosphate reacts with L-glutamic acid through a histidinol-phosphate aminotransferase, releasing oxoglutaric acid and L-histidinol-phosphate. The latter compound interacts with water and a imidazoleglycerol-phosphate dehydratase / histidinol-phosphatase resulting in L-histidinol and phosphate. L-histidinol interacts with a NAD-driven histidinol dehydrogenase resulting in a Histidinal. Histidinal in turn reacts with water in a NAD driven histidinal dehydrogenase resulting in L-Histidine. L-Histidine then represses ATP phosphoribosyltransferase, regulation its own biosynthesis.